# Streptomycin biosynthesis - Vibrio cholerae O1 M66-2
KEGG pathway vcm00521
Organism: Vibrio cholerae O1 M66-2 (Prokaryotes > Bacteria > other Gammaproteobacteria > Vibrio)
Derived from the reference map by orthology, which does not show that the pathway is active here.
Class: Metabolism > Biosynthesis of other secondary metabolites

Streptomycin is an aminocyclitol-aminoglycoside antibiotic produced by Streptomyces griseus. Streptomycin consists of aminocyclitol (streptidine), 6-deoxyhexose (streptose), and N-methyl-L-glucosamine moieties, which are formed by independent biosynthetic pathways. All of the moieties are derived from D-glucose. The streptidine moiety is synthesized via myo-inositol, which is then oxidized at C-1 and transaminated to give scyllo-inosamine. After phosphorylation, the compound is transamidinated by arginine. The same procedure is repeated at the C-3 position. The streptose moiety is made from D-glucose via a dTDP-glucose pathway. The exact biosynthetic route for the N-methyl-L-glucosamine moiety is unknown, though the biosynthetic gene cluster have been proposed.

## Reactions
  D-Glucose 1-phosphate <=> D-Glucose 6-phosphate (R08639, EC 5.4.2.2). Catalysed by phosphoglucomutase: pgm (VCM66_2019).
  1D-myo-Inositol 3-phosphate => myo-Inositol. 1D-myo-Inositol 3-phosphate + H2O <=> myo-Inositol + Orthophosphate (R01187, EC 3.1.3.25). Catalysed by myo-inositol-1(or 4)-monophosphatase: VCM66_0703.

## Compounds on the reference map, across all species
D-Glucose; D-Glucose 6-phosphate; D-Glucose 1-phosphate; myo-Inositol; Streptomycin; dTDP-4-dehydro-beta-L-rhamnose; 2,4,6/3,5-Pentahydroxycyclohexanone; dTDP-glucose; Streptidine 6-phosphate; Streptomycin 6-phosphate; 1-Amino-1-deoxy-scyllo-inositol; Dihydrostreptomycin 6-phosphate; 1-Amino-1-deoxy-scyllo-inositol 4-phosphate; 1-Guanidino-1-deoxy-scyllo-inositol 4-phosphate; 1D-1-Guanidino-3-amino-1,3-dideoxy-scyllo-inositol; dTDP-L-rhamnose; dTDP-L-dihydrostreptose; 1D-myo-Inositol 3-phosphate; 1-Guanidino-1-deoxy-scyllo-inositol; 1D-1-Guanidino-1-deoxy-3-dehydro-scyllo-inositol; O-(1->4)-alpha-L-Dihydrostreptosyl-streptidine 6-phosphate; NDP-N-methyl-L-glucosamine; N1-Amidinostreptamine 6-phosphate; dTDP-4-oxo-6-deoxy-D-glucose

## Drugs
  Streptomycin (INN)
